Organism: Escherichia coli O111:H- str. 11128
Category: Metabolite Pathway / Metabolic
Propagated by homology from SMP0000926

## Description
The biosynthesis of phosphoribosyl pyrophosphate begins as a product of the pentose phosphate and D-ribose 5-phosphate interaction. When catalyzed with a phosphopentomutase, the product is a ribose 1-phosphate. Ribose 1-phosphate can interact spontaneously with ATP resulting in a release of hydrogen ion, ADP and a ribose 1,5-biphosphate. Ribose 1,5-biphosphate is then phosphorylated through a ribose 1,5-bisphosphokinase resulting in the release of ADP and phosphoribosyl pyrophosphate. Phosphoribosyl pyrophosphate will then participate in the purine nucleotides de novo biosynthesis pathway. Alternatively pentose phosphate and D-ribose 5-phosphate's interaction can be phosphorylated through an ATP driven ribose-phosphate diphosphokinase resulting in a release of a hydrogen ion, an AMP and a phosphoribosyl pyrophosphate which will again participate in the purine nucleotides de novo biosynthesis pathway.

## References
PMID 3009477, PMID 2542328, PMID 8905232, PMID 7610040, PMID 9278503, PMID 16738553, PMID 12700258, PMID 2155230, PMID 1840580

Pathway: PRPP Biosynthesis (SMP0449138)